Pathway: Inositol phosphate metabolism - Shewanella sp. MR-7
KEGG pathway shm00562
Organism: Shewanella sp. MR-7 (Prokaryotes > Bacteria > other Gammaproteobacteria > Shewanella)
Derived from the reference map by orthology, which does not show that the pathway is active here.
Only part of this genome's gene assignments is listed here.
Class: Metabolism > Carbohydrate metabolism

Reactions:
* 1D-myo-Inositol 3-phosphate => myo-Inositol. 1D-myo-Inositol 3-phosphate + H2O <=> myo-Inositol + Orthophosphate (R01187, EC 3.1.3.25). Catalysed by myo-inositol-1(or 4)-monophosphatase: Shewmr7_1815.
* Inositol 1-phosphate => myo-Inositol. Inositol 1-phosphate + H2O <=> myo-Inositol + Orthophosphate (R01185, EC 3.1.3.25). Catalysed by myo-inositol-1(or 4)-monophosphatase: Shewmr7_1815.
* 3-Oxopropanoate => Acetyl-CoA. 3-Oxopropanoate + CoA + NAD+ <=> Acetyl-CoA + CO2 + NADH + H+ (R00705, EC 1.2.1.18, 1.2.1.27). Catalysed by malonate-semialdehyde dehydrogenase (acetylating) / methylmalonate-semialdehyde dehydrogenase: Shewmr7_2663, Shewmr7_3010.
* 3-Oxopropanoate => Acetyl-CoA. 3-Oxopropanoate + CoA + NADP+ <=> Acetyl-CoA + CO2 + NADPH + H+ (R00706, EC 1.2.1.18). Catalysed by malonate-semialdehyde dehydrogenase (acetylating) / methylmalonate-semialdehyde dehydrogenase: Shewmr7_2663, Shewmr7_3010.
* Glycerone phosphate => D-Glyceraldehyde 3-phosphate. D-Glyceraldehyde 3-phosphate <=> Glycerone phosphate (R01015, EC 5.3.1.1). Catalysed by triosephosphate isomerase (TIM): Shewmr7_1087.
* myo-Inositol 4-phosphate => myo-Inositol. myo-Inositol 4-phosphate + H2O <=> myo-Inositol + Orthophosphate (R01186, EC 3.1.3.25). Catalysed by myo-inositol-1(or 4)-monophosphatase: Shewmr7_1815.
* Phytic acid => D-myo-Inositol 1,2,4,5,6-pentakisphosphate. Phytic acid + H2O <=> D-myo-Inositol 1,2,4,5,6-pentakisphosphate + Orthophosphate (R03371, EC 3.1.3.8). Catalysed by 3-phytase: Shewmr7_1892.
